Anaplerotic Reactions in Pseudomonas putida KT2440
Subsystem of conversion (pg42876/Formicicum_project), a genome-scale metabolic model of Pseudomonas putida KT2440. It holds 5 reactions and 5 genes.
The model file names no subsystems; reactions are grouped by the subsystem or pathway that their identifiers have in BiGG, VMH, KEGG or MetaCyc, so a group may be only a fragment of its pathway.

1. H2OH2O+CO2CO2+Phosphoenolpyruvate=>H++Oxaloacetate+Phosphate, EC 4.1.1.31
   H2O H2O_H2O + CO2 CO2_CO2 + Phosphoenolpyruvate_C3H2O6P -> Phosphate_HO4P + H+_H + Oxaloacetate_C4H2O5  (4)
   Genes: PP_1505

2. Diphosphate+H2OH2O=>H++Phosphate, EC 3.6.1.1
   H2O H2O_H2O + Diphosphate_HO7P2 -> 2 Phosphate_HO4P + H+_H  (4)
   Genes: PP_0538

3. Isocitrate=>Glyoxylate+Succinate, EC 4.1.3.1
   Isocitrate_C6H5O7 -> Glyoxylate_C2H1O3 + Succinate_C4H4O4  (4)
   Genes: PP_4116

4. H2OH2O+Acetyl-CoA+Glyoxylate=>L-Malate+H++CoenzymeA, EC 2.3.3.9
   H2O H2O_H2O + Acetyl-CoA_C23H34N7O17P3S + Glyoxylate_C2H1O3 -> Coenzyme A_C21H32N7O16P3S + L-Malate_C4H4O5 + H+_H  (4)
   Genes: PP_0356

5. L-Malate+Nicotinamideadeninedinucleotide=>Pyruvate+Nicotinamideadeninedinucleotide-reduced+CO2CO2, EC 1.1.1.38, 1.1.1.39
   L-Malate_C4H4O5 + Nicotinamide adenine dinucleotide_C21H26N7O14P2 -> CO2 CO2_CO2 + Nicotinamide adenine dinucleotide - reduced_C21H27N7O14P2 + Pyruvate_C3H3O3  (4)
   Genes: PP_5085

Genes: PP_1505, PP_0538, PP_0356, PP_5085, PP_4116